L-arginine biosynthesis IV (archaebacteria) in Phocaeicola plebeius DSM 17135
Subsystem of Generated by homology with MetaCyc database (JunGeng/Microbiota-D3), a genome-scale metabolic model of Phocaeicola plebeius DSM 17135. It holds 4 reactions and 4 genes.

1. [LysW]-L-glutamate 5-phosphate reductase (RXN-15006), EC 1.2.1.38
   C-terminal-gamma-(5-phospho-L-glutamyl )-L-glutamate group + NADPH + H+ => C-terminal-gamma-(L-glutamyl 5-semialdehyde)-L-glutamyl group + NADP+ + phosphate  (system)
   Genes: argC [WP_007564378.1]
   Rhea 52670

2. arginosuccinate synthetase;argininosuccinate synthase (ARGSUCCINSYN-RXN), EC 6.3.4.5
   ATP + L-aspartate + L-citrulline => AMP + L-arginino-succinate + diphosphate + H+  (system)
   Genes: BACPLE_RS17430 [WP_007564380.1]
   Rhea 10932; KEGG R01954

3. argininosuccinate lyase;argininosuccinase (ARGSUCCINLYA-RXN), EC 4.3.2.1
   L-arginino-succinate <=> L-arginine + fumarate  (system)
   Genes: argH [WP_040312446.1]
   Rhea 24023; KEGG R01086

4. carbamoyl phosphate synthase;carbamoyl-phosphate synthetase;carbamoyl phosphate synthetase;glutamine-dependent carbamoyl-phosphate synthase;carbamoyl-phosphate synthase (glutamine-hydrolysing) (CARBPSYN-RXN), EC 6.3.5.5
   2 ATP + L-glutamine + hydrogencarbonate + H2O => 2 ADP + carbamoyl phosphate + L-glutamate + 2 H+ + phosphate  (system)
   Genes: carB [WP_007559734.1] or carB [WP_007563805.1]
   Rhea 18634; KEGG R00575